One subsystem of ec042 (PaulineGHG/aucomana), a genome-scale metabolic model of an organism or community that the file does not name: 5 reactions and 11 genes.

1. diacylglycerol kinase
   ATP + a 1,2-diacyl-sn-glycerol -> a 1,2-diacyl-sn-glycerol 3-phosphate + ADP + H+  (cytosol)
   Genes: (EC042_2321) or (EC042_4411)

2. phosphatidate cytidylyltransferase
   H+ + CTP + a 1,2-diacyl-sn-glycerol 3-phosphate -> a CDP-diacylglycerol + diphosphate  (cytosol)
   Genes: EC042_0173

3. CDP-diacylglycerol--glycerol-3-phosphate 3-phosphatidyltransferase
   a CDP-diacylglycerol + sn-glycerol 3-phosphate -> CMP + 1-(3-sn-phosphatidyl)-sn-glycerol 3-phosphate + H+  (cytosol)
   Genes: (EC042_1923) or (EC042_1534) or (EC042_2073)

4. phosphatidylglycerophosphatase B
   1-(3-sn-phosphatidyl)-sn-glycerol 3-phosphate + H2O -> an L-1-phosphatidyl-sn-glycerol + phosphate  (cytosol)
   Genes: (EC042_1403) or (EC042_2407) or (EC042_0453)

5. UTP--glucose-1-phosphate uridylyltransferase
   α-D-glucopyranose 1-phosphate + H+ + UTP <-> UDP-α-D-glucose + diphosphate  (cytosol)
   Genes: (EC042_2279) or (EC042_1291)

Genes: EC042_0173, EC042_2321, EC042_4411, EC042_2279, EC042_1291, EC042_1403, EC042_2407, EC042_0453, EC042_1923, EC042_1534, EC042_2073

Subsystem: type I lipoteichoic acid biosynthesis (S. aureus)